One subsystem of GCM_P1_P5 (itsamit/GCM), a genome-scale metabolic model of an organism or community that the file does not name: 18 reactions and 20 genes.
The model file names no subsystems; reactions are grouped by the subsystem or pathway that their identifiers have in BiGG, VMH, KEGG or MetaCyc, so a group may be only a fragment of its pathway.

reaction | equation | compartment | EC | gene rule | PMID
ATP:D-ribose 5-phosphotransferase | ATP + D-Ribose <=> ADP + H+ + ribose-5-phosphate | c0bsp | 2.7.1.15 | fig|6666666.1000596.peg.3053 | -
ATP D ribose 5 phosphate diphosphotransferase | ATP + ribose-5-phosphate <=> AMP + H+ + PRPP | c0bsp | 2.7.6.1 | fig|6666666.1000596.peg.4028 or fig|6666666.1000596.peg.935 | -
Sedoheptulose 7 phosphate D glyceraldehyde 3 phosphate glycolaldehyde transferase | Glyceraldehyde3-phosphate + Sedoheptulose7-phosphate <=> ribose-5-phosphate + D-Xylulose5-phosphate | c0bsp | 2.2.1.1 | fig|6666666.1000596.peg.4716 | -
D-Ribose 1,5-phosphomutase | Ribose <=> ribose-5-phosphate | c0bsp | 5.4.2.2, 5.4.2.7 | fig|6666666.1000596.peg.1789 or fig|6666666.1000596.peg.3681 or fig|6666666.1000596.peg.2595 | -
D-Ribulose-5-phosphate 3-epimerase | D-Ribulose5-phosphate <=> D-Xylulose5-phosphate | c0bsp | 5.1.3.1 | fig|6666666.1000596.peg.452 or fig|6666666.1000596.peg.276 | -
2-Deoxy-D-ribose 1-phosphate 1,5-phosphomutase | deoxyribose-1-phosphate <=> deoxyribose-5-phosphate | c0bsp | 5.4.2.7 | fig|6666666.1000596.peg.1789 or fig|6666666.1000596.peg.3681 or fig|6666666.1000596.peg.2595 | -
2 deoxy D ribose 5 phosphate acetaldehyde lyase D glyceraldehyde 3 phosphate forming | deoxyribose-5-phosphate <=> Acetaldehyde + Glyceraldehyde3-phosphate | c0bsp | 4.1.2.4 | fig|6666666.1000596.peg.1873 | -
sedoheptulose 7 phosphate D glyceraldehyde 3 phosphate glyceronetransferase | Sedoheptulose7-phosphate + Glyceraldehyde3-phosphate <=> D-fructose-6-phosphate + D-Erythrose4-phosphate | c0bsp | 2.2.1.2 | fig|6666666.1000596.peg.3667 | -
Deoxyribokinase | ADP + H+ + deoxyribose-5-phosphate <=> Thyminose + ATP | c0bsp | 2.7.1.15 | fig|6666666.1000596.peg.3053 | -
D ribose 5 phosphate aldose ketose isomerase | D-Ribulose5-phosphate => ribose-5-phosphate | c0bsp | 5.3.1.6 | unknown gene | -
2 deoxy D ribose 5 phosphate acetaldehyde lyase D glyceraldehyde 3 phosphate forming | deoxyribose-5-phosphate <=> Acetaldehyde + Glyceraldehyde3-phosphate | c0ml | 4.1.2.4 | fig|6666666.1000594.peg.317 | -
sedoheptulose 7 phosphate D glyceraldehyde 3 phosphate glyceronetransferase | Glyceraldehyde3-phosphate + Sedoheptulose7-phosphate <=> D-fructose-6-phosphate + D-Erythrose4-phosphate | c0ml | 2.2.1.2 | fig|6666666.1000594.peg.2145 | -
Sedoheptulose 7 phosphate D glyceraldehyde 3 phosphate glycolaldehyde transferase | Glyceraldehyde3-phosphate + Sedoheptulose7-phosphate <=> ribose-5-phosphate + D-Xylulose5-phosphate | c0ml | 2.2.1.1 | fig|6666666.1000594.peg.2144 or fig|6666666.1000594.peg.99 | -
ATP D ribose 5 phosphate diphosphotransferase | ATP + ribose-5-phosphate <=> AMP + H+ + PRPP | c0ml | 2.7.6.1 | fig|6666666.1000594.peg.329 | -
D-Ribulose-5-phosphate 3-epimerase | D-Ribulose5-phosphate <=> D-Xylulose5-phosphate | c0ml | 5.1.3.1 | fig|6666666.1000594.peg.2218 | -
6-Phospho-D-gluconate:NADP+ 2-oxidoreductase (decarboxylating) | NADP + 6-Phospho-D-gluconate => NADPH + CO2 + D-Ribulose5-phosphate | c0ml | 1.1.1.351, 1.1.1.44 | fig|6666666.1000594.peg.2352 | -
D ribose 5 phosphate aldose ketose isomerase | D-Ribulose5-phosphate => ribose-5-phosphate | c0ml | 5.3.1.6 | unknown gene | -
beta-D-Glucose-6-phosphate:NADP+ 1-oxoreductase | NADP + beta-D-Glucose <=> 6-phospho-D-glucono-1-5-lactone + NADPH + H+ | c0ml | 1.1.1.49 | fig|6666666.1000594.peg.2147 or fig|6666666.1000594.peg.1484 | -

Subsystem: Pentose phosphate pathway